Unassigned in Streptococcus mutans T4
Subsystem of AGORA2 Streptococcus mutans T4, a genome-scale metabolic model of Streptococcus mutans T4, version 2.01. It holds 4 reactions and 9 genes.

1. Oxaloacetate Decarboxylase, EC 1.1.1.38, 1.1.1.40, 4.1.1.-, 4.1.1.3
   H+ + Oxaloacetate -> CO2 + Pyruvate  (cytosol)
   Genes: SMU63_RS01645 or SMU63_RS01615 or SMU63_RS01620 or (SMU63_RS04245 or WP_002271087.1)
   KEGG R00219; MetaNetX MNXR102097

2. ATP:(R)-Glycerate 3-Phosphotransferase Ec:2.7.1.31
   ATP + D-glycerate -> 3-Phospho-D-glycerate + ADP + H+  (cytosol)
   Genes: (WP_002284046.1 or SMU63_RS06210) or SMU63_RS04165
   MetaNetX MNXR2756

3. Isocitrate:NADP+ Oxidoreductase (Decarboxylating) Ec:1.1.1.42
   Isocitrate + NADP+ <-> oxalatosuccinate(3-) + H+ + NADPH  (cytosol)
   Genes: SMU63_RS05305
   KEGG R01899; MetaNetX MNXR105340

4. Oxalosuccinate:NADP+ Oxidoreductase (Decarboxylating) Ec:1.1.1.42
   oxalatosuccinate(3-) + H+ -> 2-Oxoglutarate + CO2  (cytosol)
   Genes: SMU63_RS05305
   KEGG R00268; MetaNetX MNXR105305